Pentose phosphate pathway in Escherichia coli EC1848
Subsystem of AGORA2 Escherichia coli EC1848, a genome-scale metabolic model of Escherichia coli EC1848, version 2.01. It holds 27 reactions and 36 genes.

1. 5-dehydro-D-gluconate reductase (5DGLCNR), EC 1.1.1.69
   5-Dehydro-D-gluconate + H+ + NADPH <-> D-gluconate + NADP+  (cytosol)

2. gluconokinase (GNK), EC 2.7.1.12
   ATP + D-gluconate -> 6-Phospho-D-gluconate + ADP + H+  (cytosol)
   Genes: (BC05_RS04405 or WP_000108330.1) or (BC05_RS04405 or WP_000108330.1)

3. 6-phosphogluconate dehydratase (EDD), EC 4.2.1.12
   6-Phospho-D-gluconate -> 2-Dehydro-3-deoxy-D-gluconate 6-phosphate + H2O  (cytosol)
   Genes: 1005543.3.2549_2.peg

4. 2-dehydro-3-deoxy-phosphogluconate aldolase (EDA), EC 4.1.2.14
   2-Dehydro-3-deoxy-D-gluconate 6-phosphate -> Glyceraldehyde 3-phosphate + Pyruvate  (cytosol)

5. 2-Deoxy-D-ribose-5-phosphate acetaldehyde-lyase (DRPAr), EC 4.1.2.4
   2-deoxy-D-ribose 5-phosphate(2-) <-> Acetaldehyde + Glyceraldehyde 3-phosphate  (cytosol)
   Genes: BC05_RS24090

6. Transaldolase (TALA), EC 2.2.1.2
   Glyceraldehyde 3-phosphate + Sedoheptulose 7-phosphate <-> D-Erythrose 4-phosphate + D-Fructose 6-phosphate  (cytosol)
   Genes: 1005543.3.208_41.peg or 1005543.3.3451_41.peg

7. Sedoheptulose 1,7-bisphosphate D-glyceraldehyde-3-phosphate-lyase (FBA3), EC 4.1.2.13
   Sedoheptulose 1,7-bisphosphate <-> Dihydroxyacetone phosphate + D-Erythrose 4-phosphate  (cytosol)
   Genes: (BC05_RS31020 or BC05_RS06725) or BC05_RS11080 or WP_000440791.1

8. Transketolase (TKT2), EC 2.2.1.1
   D-Erythrose 4-phosphate + D-xylulose 5-phosphate(2-) <-> D-Fructose 6-phosphate + Glyceraldehyde 3-phosphate  (cytosol)
   Genes: 1005543.3.3452_42.peg or 1005543.3.3963_42.peg

9. D-xylulose-5-phosphate:thiamin diphosphate glycolaldehydetransferase (TDPGAT)
   H+ + Thiamine diphosphate + D-xylulose 5-phosphate(2-) <-> alpha,beta-Dihydroxyethyl-ThDP + Glyceraldehyde 3-phosphate  (cytosol)
   Genes: WP_000006821.1

10. Transketolase (TKT1), EC 2.2.1.1
   alpha-D-Ribose 5-phosphate + D-xylulose 5-phosphate(2-) <-> Glyceraldehyde 3-phosphate + Sedoheptulose 7-phosphate  (cytosol)
   Genes: 1005543.3.3452_42.peg or 1005543.3.3963_42.peg

11. ATPSedoheptulose 7-phosphate 1-phosphotransferase (PFK_3), EC 2.7.1.11
   ATP + Sedoheptulose 7-phosphate -> ADP + H+ + Sedoheptulose 1,7-bisphosphate  (cytosol)
   Genes: BC05_RS01750

12. Phosphogluconate Dehydrogenase (GND), EC 1.1.1.351, 1.1.1.44
   6-Phospho-D-gluconate + NADP+ -> CO2 + NADPH + D-ribulose 5-phosphate(2-)  (cytosol)
   Genes: 1005543.3.2867_18.peg

13. Ribulose 5-Phosphate 3-Epimerase (RPE), EC 5.1.3.1
   D-ribulose 5-phosphate(2-) <-> D-xylulose 5-phosphate(2-)  (cytosol)
   Genes: WP_000816280.1 or BC05_RS04680

14. Ribose-5-Phosphate Isomerase (RPI), EC 5.3.1.6
   alpha-D-Ribose 5-phosphate <-> D-ribulose 5-phosphate(2-)  (cytosol)

15. Deoxyribokinase (DRBK), EC 2.7.1.15
   ATP + 2-deoxy-D-ribose -> 2-deoxy-D-ribose 5-phosphate(2-) + ADP + H+  (cytosol)
   Genes: WP_001300603.1 or BC05_RS02515 or WP_000621641.1

16. 2-Deoxy-D-Ribose 1-Phosphate 1, 5-Phosphomutase Ec:5.4.2.7 (r0570)
   2-Deoxy-D-ribose 1-phosphate <-> 2-deoxy-D-ribose 5-phosphate(2-)  (cytosol)
   Genes: (WP_000816471.1 or BC05_RS24080) or BC05_RS00505

17. glucose 6-phosphate dehydrogenase (G6PDH2)
   D-Glucose 6-phosphate + NADP+ -> 6-phospho-D-glucono-1,5-lactone + H+ + NADPH  (cytosol)
   Genes: BC05_RS12995 or WP_000301737.1

18. 6-Phosphogluconolactonase (PGL), EC 3.1.1.31
   6-phospho-D-glucono-1,5-lactone + H2O -> 6-Phospho-D-gluconate + H+  (cytosol)
   Genes: 1005543.3.1045_32.peg

19. Glucose dehydrogenase (ubiquinone-8 as acceptor), periplasmatic (GLCDepp)
   D-glucose [periplasm] + H2O [periplasm] + Ubiquinone-8 [cytosol] -> D-gluconate [periplasm] + H+ [periplasm] + Ubiquinol-8 [cytosol]

20. ATP:Sedoheptulose 1-Phosphotransferase (HMR_9800), EC 2.7.1.3
   Sedoheptulose + ATP <-> Sedoheptulose 1-phosphate + ADP + H+  (cytosol)
   Genes: BC05_RS01445

21. L-idonate 5-dehydrogenase (IDOND), EC 1.1.1.264
   5-Dehydro-D-gluconate + H+ + NADH <-> L-Idonate + NAD+  (cytosol)

22. Phosphopentomutase (PPM), EC 5.4.2.-, 5.4.2.2, 5.4.2.7
   alpha-D-Ribose 1-phosphate <-> alpha-D-Ribose 5-phosphate  (cytosol)
   Genes: (BC05_RS24080 or WP_000816471.1) or (WP_000775783.1 or BC05_RS15565) or BC05_RS00505

23. Phosphoribosylpyrophosphate Synthetase (PRPPS), EC 2.7.6.1
   ATP + alpha-D-Ribose 5-phosphate <-> AMP + H+ + 5-Phospho-alpha-D-ribose 1-diphosphate  (cytosol)
   Genes: WP_001298109.1 or BC05_RS16485

24. Ribokinase (RBK), EC 2.7.1.15
   ATP + D-ribose -> ADP + H+ + alpha-D-Ribose 5-phosphate  (cytosol)
   Genes: WP_001300603.1 or BC05_RS02515 or WP_000621641.1

25. D-Ribulokinase (RBK_D), EC 2.7.1.47
   ATP + D-ribulose -> ADP + H+ + D-ribulose 5-phosphate(2-)  (cytosol)
   Genes: (WP_000951872.1 or BC05_RS23675) or (WP_001195634.1 or BC05_RS11045)

26. L-ribulokinase (L-ribulose) (RBK_L1), EC 2.7.1.16
   ATP + L-Ribulose -> ADP + H+ + L-Ribulose 5-phosphate  (cytosol)
   Genes: WP_000951872.1 or BC05_RS23675

27. Xylulokinase (XYLK), EC 2.7.1.17
   ATP + D-xylulose -> ADP + H+ + D-xylulose 5-phosphate(2-)  (cytosol)
   Genes: BC05_RS03605

Genes: WP_001300603.1, BC05_RS02515, WP_000621641.1, BC05_RS24090, 1005543.3.2549_2.peg, BC05_RS31020, BC05_RS06725, BC05_RS11080, WP_000440791.1, BC05_RS12995, WP_000301737.1, 1005543.3.2867_18.peg, BC05_RS04405, WP_000108330.1, BC05_RS01445, BC05_RS01750, 1005543.3.1045_32.peg, BC05_RS24080, WP_000816471.1, WP_000775783.1, BC05_RS15565, BC05_RS00505, WP_001298109.1, BC05_RS16485, WP_000951872.1, BC05_RS23675, WP_001195634.1, BC05_RS11045, WP_000816280.1, BC05_RS04680, 1005543.3.208_41.peg, 1005543.3.3451_41.peg, WP_000006821.1, 1005543.3.3452_42.peg, 1005543.3.3963_42.peg, BC05_RS03605